One subsystem of 69823.0 (lanl/friendlyNets), a genome-scale metabolic model of Selenomonas sputigena: 6 reactions and 1 gene.
The model file names no subsystems; reactions are grouped by the subsystem or pathway that their identifiers have in BiGG, VMH, KEGG or MetaCyc, so a group may be only a fragment of its pathway.

- Hexanoyl-CoA + Acetyl-CoA <-> 3-Oxooctanoyl-CoA + CoA in the cytosol. Hexanoyl-CoA:acetyl-CoA C-acyltransferase (EC 2.3.1.16), encoded by WP_265071592.1.
- Octanoyl-CoA + Acetyl-CoA <-> 3-Oxodecanoyl-CoA + CoA in the cytosol. Octanoyl-CoA:acetyl-CoA C-acyltransferase (EC 2.3.1.16), encoded by WP_265071592.1 or WP_265071592.1.
- Myristoyl-CoA + Acetyl-CoA <-> 3-Oxopalmitoyl-CoA + CoA in the cytosol. myristoyl-CoA:acetylCoA C-myristoyltransferase (EC 2.3.1.155, 2.3.1.16), encoded by WP_265071592.1.
- Decanoyl-CoA + Acetyl-CoA <-> 3-Oxododecanoyl-CoA + CoA in the cytosol. Decanoyl-CoA:acetyl-CoA C-acyltransferase (EC 2.3.1.16), encoded by WP_265071592.1 or WP_265071592.1.
- Butyryl-CoA + Acetyl-CoA <-> 3-Oxohexanoyl-CoA + CoA in the cytosol. butanoyl-CoA:acetyl-CoA C-butanoyltransferase (EC 2.3.1.16, 2.3.1.9), encoded by WP_265071592.1 or WP_265071592.1.
- Lauroyl-CoA + Acetyl-CoA <-> 3-Oxotetradecanoyl-CoA + CoA in the cytosol. Lauroyl-CoA:acetyl-CoA C-acyltransferase (EC 2.3.1.16), encoded by WP_265071592.1 or WP_265071592.1.

Subsystem: Fatty acid elongation